Pathway: Quorum sensing - Brevundimonas sp. SGAir0440
KEGG pathway brev02024
Organism: Brevundimonas sp. SGAir0440 (Prokaryotes > Bacteria > Alphaproteobacteria > Brevundimonas)
The steps and any description are KEGG's general ones. This genome's genes are matched to them by orthology.
Class: Cellular Processes > Cellular community - prokaryotes

Interactions and regulation (reference wiring, genes placed by orthology)
- E7T10_11735 [qseC] activates E7T10_11740 [qseB] and E7T10_15170 [kdpE] by phosphorylation.

Genes
- hfq (E7T10_10235): RNA chaperone Hfq [K03666]
- trpE (E7T10_09365): anthranilate synthase component I [K01657; EC 4.1.3.27]
- E7T10_09355: aminodeoxychorismate/anthranilate synthase component II [K01658; EC 4.1.3.27]
- E7T10_08680: 3-deoxy-7-phosphoheptulonate synthase class II [K01626; EC 2.5.1.54]
- E7T10_11735: two-component sensor histidine kinase [K07645; EC 2.7.13.3]
- E7T10_11740: response regulator transcription factor [K07666]
- E7T10_15170: response regulator transcription factor [K07667]
- E7T10_06245: AMP-dependent synthetase [K01897; EC 6.2.1.3]
- E7T10_00530: transcriptional repressor [K09823]
- E7T10_15615: cytidine deaminase [K11752; EC 3.5.4.26, 1.1.1.193]
- E7T10_09495: RibD family protein [K11752; EC 3.5.4.26, 1.1.1.193]
- E7T10_13390: DMT family transporter [K09936]
- E7T10_04545: efflux transporter outer membrane subunit [K18139]
- yidC (E7T10_01130): membrane protein insertase YidC [K03217]
- secE (E7T10_07900): preprotein translocase subunit SecE [K03073]
- secG (E7T10_09380): preprotein translocase subunit SecG [K03075]
- secY (E7T10_11280): preprotein translocase subunit SecY [K03076]
- yajC (E7T10_10405): preprotein translocase subunit YajC [K03210]
- secA (E7T10_01805): preprotein translocase subunit SecA [K03070; EC 7.4.2.8]
- ftsY (E7T10_00380): signal recognition particle-docking protein FtsY [K03110]
- secB (E7T10_01840): protein-export chaperone SecB [K03071]
- E7T10_00485: signal recognition particle protein [K03106; EC 3.6.5.4]
